One subsystem of Path2Models BMID000000141259, a genome-scale metabolic model of Alicycliphilus denitrificans (strain DSM 14773 / CIP 107495 / K601): 2 reactions and 6 genes.
The model assigns no subsystems; reactions are grouped by the KEGG pathway of their KEGG reaction, so a group may be only a fragment of its pathway. Arrows are two-way because the pipeline did not curate directions.

1. D-alanine:D-alanine ligase (ADP-forming), EC 6.3.2.4
   H(+) + D-alanyl-D-alanine + ADP + phosphate <=> 2 D-alanine zwitterion + ATP  (intracellular)
   Genes: Alide2_4057 or MetaCyc_GHU6_4108_MONOMER
   KEGG R01150

2. alanine racemase, EC 5.1.1.1
   D-alanine zwitterion <=> L-alanine zwitterion  (intracellular)
   Genes: Alide2_0237 or Alide2_4564 or MetaCyc_GHU6_237_MONOMER or MetaCyc_GHU6_4626_MONOMER
   KEGG R00401

Genes: Alide2_4057, MetaCyc_GHU6_4108_MONOMER, Alide2_0237, Alide2_4564, MetaCyc_GHU6_237_MONOMER, MetaCyc_GHU6_4626_MONOMER

Subsystem: D-Alanine metabolism